Pathway: Biosynthesis of cofactors - Mycobacterium tuberculosis F11 (part 2 of 2)
KEGG pathway mtf01240
Organism: Mycobacterium tuberculosis F11 (Prokaryotes > Bacteria > Actinomycetota > Mycobacterium)
Derived from the reference map by orthology, which does not show that the pathway is active here.

Menaquinone biosynthesis, chorismate (+ polyprenyl-PP) => menaquinol (module M00116, partly present):
4) (1R,6R)-6-Hydroxy-2-succinylcyclohexa-2,4-diene-1-carboxylate => 2-Succinylbenzoate. 2-Succinylbenzoate + H2O <=> (1R,6R)-6-Hydroxy-2-succinylcyclohexa-2,4-diene-1-carboxylate (R04031, EC 4.2.1.113). Catalysed by o-succinylbenzoate synthase: TBFG_10563.
5) 2-Succinylbenzoate => 2-Succinylbenzoyl-CoA. ATP + 2-Succinylbenzoate + CoA <=> AMP + Diphosphate + 2-Succinylbenzoyl-CoA (R04030, EC 6.2.1.26). Catalysed by o-succinylbenzoate---CoA ligase: TBFG_10553.
6) 2-Succinylbenzoyl-CoA => 1,4-Dihydroxy-2-naphthoyl-CoA. 2-Succinylbenzoyl-CoA <=> 1,4-Dihydroxy-2-naphthoyl-CoA + H2O (R07263, EC 4.1.3.36). Catalysed by naphthoate synthase: TBFG_10559.
7) 1,4-Dihydroxy-2-naphthoyl-CoA => 1,4-Dihydroxy-2-naphthoate. 1,4-Dihydroxy-2-naphthoyl-CoA + H2O <=> 1,4-Dihydroxy-2-naphthoate + CoA (R07262, EC 3.1.2.28). Catalysed by 1,4-dihydroxy-2-naphthoyl-CoA hydrolase: TBFG_11875.
8) 1,4-Dihydroxy-2-naphthoate + all-trans-Polyprenyl diphosphate => Demethylmenaquinol. all-trans-Polyprenyl diphosphate + 1,4-Dihydroxy-2-naphthoate <=> Demethylmenaquinol + Diphosphate + CO2 (R10757, EC 2.5.1.74). Catalysed by 1,4-dihydroxy-2-naphthoate polyprenyltransferase: TBFG_10545.
9) Demethylmenaquinol => Menaquinol. Demethylmenaquinol + S-Adenosyl-L-methionine <=> Menaquinol + S-Adenosyl-L-homocysteine (R09736, EC 2.1.1.163). Catalysed by demethylmenaquinone methyltransferase / 2-methoxy-6-polyprenyl-1,4-benzoquinol methylase: TBFG_10568.

Tetrahydrofolate biosynthesis, mediated by ribA and trpF, GTP => THF (module M00840, partly present):
1) GTP => 2,5-Diamino-6-(5-phospho-D-ribosylamino)pyrimidin-4(3H)-one. Reaction R00425 (TBFG_11444, TBFG_11969), as in step 1 of module M00125.
2) 2,5-Diamino-6-(5-phospho-D-ribosylamino)pyrimidin-4(3H)-one => Dihydroneopterin phosphate. Reaction R11072. No gene is listed for this step.
3) Dihydroneopterin phosphate => 7,8-Dihydroneopterin. Reaction R04621. No gene is listed for this step.
4) 7,8-Dihydroneopterin => 6-(Hydroxymethyl)-7,8-dihydropterin. 7,8-Dihydroneopterin <=> Glycolaldehyde + 6-(Hydroxymethyl)-7,8-dihydropterin (R03504, EC 4.1.2.25). Catalysed by 7,8-dihydroneopterin aldolase/epimerase/oxygenase: TBFG_13639.
5) 6-(Hydroxymethyl)-7,8-dihydropterin => 6-Hydroxymethyl-7,8-dihydropterin diphosphate. ATP + 6-(Hydroxymethyl)-7,8-dihydropterin <=> AMP + 6-Hydroxymethyl-7,8-dihydropterin diphosphate (R03503, EC 2.7.6.3). Catalysed by 2-amino-4-hydroxy-6-hydroxymethyldihydropteridine diphosphokinase: TBFG_13638.
6) From the product of step 4: 6-(Hydroxymethyl)-7,8-dihydropterin => Dihydropteroate. 6-(Hydroxymethyl)-7,8-dihydropterin + 4-Aminobenzoate <=> Dihydropteroate + H2O (R03066, EC 2.5.1.15). Catalysed by dihydropteroate synthase: TBFG_13640.
7) From the product of step 5: 6-Hydroxymethyl-7,8-dihydropterin diphosphate => Dihydropteroate. 6-Hydroxymethyl-7,8-dihydropterin diphosphate + 4-Aminobenzoate <=> Diphosphate + Dihydropteroate (R03067, EC 2.5.1.15). Catalysed by dihydropteroate synthase: TBFG_13640.
8) Dihydropteroate => Dihydrofolate. ATP + Dihydropteroate + L-Glutamate <=> ADP + Orthophosphate + Dihydrofolate (R02237, EC 6.3.2.12, 6.3.2.17). Catalysed by dihydrofolate synthase / folylpolyglutamate synthase: TBFG_12473.
9) Dihydrofolate <=> Tetrahydrofolate. Tetrahydrofolate + NAD+ <=> Dihydrofolate + NADH + H+ (R00936, EC 1.5.1.3). Catalysed by dihydrofolate reductase: TBFG_12776. Alternatively: Tetrahydrofolate + NADP+ <=> Dihydrofolate + NADPH + H+ (R00939, EC 1.5.1.3). Catalysed by dihydrofolate reductase: TBFG_12776.

De novo pyrimidine biosynthesis, glutamine (+ PRPP) => UMP (module M00051, partly present):
1) L-Glutamine => Carbamoyl phosphate. 2 ATP + L-Glutamine + HCO3- + H2O <=> 2 ADP + Orthophosphate + L-Glutamate + Carbamoyl phosphate (R00575, EC 6.3.5.5). Catalysed by carbamoyl-phosphate synthase large subunit: TBFG_11413; carbamoyl-phosphate synthase small subunit: TBFG_11412.
2) Carbamoyl phosphate => N-Carbamoyl-L-aspartate. Carbamoyl phosphate + L-Aspartate <=> Orthophosphate + N-Carbamoyl-L-aspartate (R01397, EC 2.1.3.2). Catalysed by aspartate carbamoyltransferase catalytic subunit: TBFG_11409.
3) N-Carbamoyl-L-aspartate => (S)-Dihydroorotate. (S)-Dihydroorotate + H2O <=> N-Carbamoyl-L-aspartate (R01993, EC 3.5.2.3). Catalysed by dihydroorotase: TBFG_11410.
4) (S)-Dihydroorotate => Orotate. (S)-Dihydroorotate + Quinone <=> Orotate + Hydroquinone (R01868, EC 1.3.5.2). Catalysed by dihydroorotate dehydrogenase: TBFG_12169.
5) Orotate + 5-Phospho-alpha-D-ribose 1-diphosphate => Orotidine 5'-phosphate. Orotidine 5'-phosphate + Diphosphate <=> Orotate + 5-Phospho-alpha-D-ribose 1-diphosphate (R01870, EC 2.4.2.10). Catalysed by orotate phosphoribosyltransferase: TBFG_10387.
6) Orotidine 5'-phosphate => UMP. Orotidine 5'-phosphate <=> UMP + CO2 (R00965, EC 4.1.1.23). Catalysed by orotidine-5'-phosphate decarboxylase: TBFG_11414.

Thiamine biosynthesis, prokaryotes, AIR (+ DXP/glycine) => TMP/TPP (module M00895, partly present):
1) Sulfur-carrier protein => Adenylyl-[sulfur-carrier protein]. Reaction R07459. No gene is listed for this step.
2) Adenylyl-[sulfur-carrier protein] => Thiocarboxy-[sulfur-carrier protein]. Reaction R07461. No gene is listed for this step.
3) New starting compound: Glycine => Iminoglycine. Glycine + Oxygen <=> Iminoglycine + Hydrogen peroxide (R07463, EC 1.4.3.19). Catalysed by glycine oxidase: TBFG_10420.
4) 1-Deoxy-D-xylulose 5-phosphate + Iminoglycine + Thiocarboxy-[sulfur-carrier protein] => 2-[(2R,5Z)-2-Carboxy-4-methylthiazol-5(2H)-ylidene]ethyl phosphate. 1-Deoxy-D-xylulose 5-phosphate + Iminoglycine + Thiocarboxy-[sulfur-carrier protein] <=> 2-[(2R,5Z)-2-Carboxy-4-methylthiazol-5(2H)-ylidene]ethyl phosphate + Sulfur-carrier protein + 2 H2O (R10247, EC 2.8.1.10). Catalysed by thiazole synthase: TBFG_10422.
5) 2-[(2R,5Z)-2-Carboxy-4-methylthiazol-5(2H)-ylidene]ethyl phosphate => 2-(2-Carboxy-4-methylthiazol-5-yl)ethyl phosphate. Reaction R09977. No gene is listed for this step.
6) New starting compound: Aminoimidazole ribotide => 4-Amino-2-methyl-5-(phosphooxymethyl)pyrimidine. Aminoimidazole ribotide + S-Adenosyl-L-methionine <=> 4-Amino-2-methyl-5-(phosphooxymethyl)pyrimidine + 5'-Deoxyadenosine + L-Methionine + Formate + CO (R03472, EC 4.1.99.17). Catalysed by phosphomethylpyrimidine synthase: TBFG_10428.
7) 4-Amino-2-methyl-5-(phosphooxymethyl)pyrimidine => 4-Amino-5-hydroxymethyl-2-methylpyrimidine diphosphate. ATP + 4-Amino-2-methyl-5-(phosphooxymethyl)pyrimidine <=> ADP + 4-Amino-5-hydroxymethyl-2-methylpyrimidine diphosphate (R04509, EC 2.7.4.7). Catalysed by hydroxymethylpyrimidine/phosphomethylpyrimidine kinase: TBFG_10427.
8) 4-Amino-5-hydroxymethyl-2-methylpyrimidine diphosphate + 2-(2-Carboxy-4-methylthiazol-5-yl)ethyl phosphate => Thiamin monophosphate. 4-Amino-5-hydroxymethyl-2-methylpyrimidine diphosphate + 2-(2-Carboxy-4-methylthiazol-5-yl)ethyl phosphate <=> Thiamin monophosphate + Diphosphate + CO2 (R10712, EC 2.5.1.3). Catalysed by thiamine-phosphate pyrophosphorylase: TBFG_10419.
9) Thiamin monophosphate => Thiamin diphosphate. ATP + Thiamin monophosphate <=> ADP + Thiamin diphosphate (R00617, EC 2.7.4.16). Catalysed by thiamine-monophosphate kinase: TBFG_12992.

Molybdenum cofactor biosynthesis, GTP => molybdenum cofactor (module M00880, partly present):
1) GTP => (8S)-3',8-Cyclo-7,8-dihydroguanosine 5'-triphosphate. GTP + S-Adenosyl-L-methionine + Reduced acceptor <=> (8S)-3',8-Cyclo-7,8-dihydroguanosine 5'-triphosphate + 5'-Deoxyadenosine + L-Methionine + Acceptor (R09394, EC 4.1.99.22). Catalysed by GTP 3',8-cyclase: TBFG_10886, TBFG_13126.
2) (8S)-3',8-Cyclo-7,8-dihydroguanosine 5'-triphosphate => Precursor Z. (8S)-3',8-Cyclo-7,8-dihydroguanosine 5'-triphosphate + H2O <=> Precursor Z + Diphosphate (R11372, EC 4.6.1.17). Catalysed by cyclic pyranopterin monophosphate synthase: TBFG_10881, TBFG_13128, TBFG_13355.
3) Precursor Z => Molybdopterin. Precursor Z + 2 Thiocarboxy-[sulfur-carrier protein] <=> Molybdopterin + 2 Sulfur-carrier protein (R09395, EC 2.8.1.12). Catalysed by molybdopterin synthase catalytic subunit: TBFG_10883, TBFG_13139; MoaE-MoaD fusion protein: TBFG_13354.
4) Molybdopterin => Adenylated molybdopterin. Reaction R09726. No gene is listed for this step.
5) Adenylated molybdopterin => Molybdoenzyme molybdenum cofactor. Adenylated molybdopterin + Molybdate <=> Molybdoenzyme molybdenum cofactor + AMP + H2O (R09735, EC 2.10.1.1). Catalysed by molybdopterin molybdotransferase: TBFG_10443, TBFG_11012.

C1-unit interconversion, prokaryotes (module M00140, partly present):
1) Tetrahydrofolate => 5,10-Methylenetetrahydrofolate. 5,10-Methylenetetrahydrofolate + Glycine + H2O <=> Tetrahydrofolate + L-Serine (R00945, EC 2.1.2.1). Catalysed by glycine hydroxymethyltransferase: TBFG_10070, TBFG_11114.
2) 5,10-Methylenetetrahydrofolate <=> 5,10-Methenyltetrahydrofolate. 5,10-Methylenetetrahydrofolate + NADP+ <=> 5,10-Methenyltetrahydrofolate + NADPH (R01220, EC 1.5.1.5). Catalysed by methylenetetrahydrofolate dehydrogenase (NADP+) / methenyltetrahydrofolate cyclohydrolase: TBFG_13392.
3) 5,10-Methenyltetrahydrofolate <=> 10-Formyltetrahydrofolate. 5,10-Methenyltetrahydrofolate + H2O <=> 10-Formyltetrahydrofolate + H+ (R01655, EC 3.5.4.9). Catalysed by methylenetetrahydrofolate dehydrogenase (NADP+) / methenyltetrahydrofolate cyclohydrolase: TBFG_13392.
4) 10-Formyltetrahydrofolate => Tetrahydrofolate. Reaction R00943. No gene is listed for this step.

Further reactions:
* Cobalt-sirohydrochlorin => Cobalt-factor III. Cobalt-sirohydrochlorin + S-Adenosyl-L-methionine <=> Cobalt-factor III + S-Adenosyl-L-homocysteine (R05808, EC 2.1.1.151). Catalysed by precorrin-2 C20-methyltransferase / precorrin-3B C17-methyltransferase: TBFG_12102.
* Cobalt-precorrin 4 => Cobalt-precorrin 5A. Cobalt-precorrin 4 + S-Adenosyl-L-methionine <=> Cobalt-precorrin 5A + S-Adenosyl-L-homocysteine (R05810, EC 2.1.1.271). Catalysed by precorrin-4/cobalt-precorrin-4 C11-methyltransferase: TBFG_12107.
* Cobalt-precorrin 6 => Cobalt-dihydro-precorrin 6. Cobalt-precorrin 6 + NADH + H+ <=> Cobalt-dihydro-precorrin 6 + NAD+ (R05812, EC 1.3.1.106). Catalysed by precorrin-6A/cobalt-precorrin-6A reductase: TBFG_12106.
* Cobalt-dihydro-precorrin 6 => Cobalt-precorrin 7. Cobalt-dihydro-precorrin 6 + S-Adenosyl-L-methionine <=> Cobalt-precorrin 7 + S-Adenosyl-L-homocysteine + CO2 (R07774, EC 2.1.1.196). Catalysed by precorrin-6B C5,15-methyltransferase / cobalt-precorrin-6B C5,C15-methyltransferase: TBFG_12108.
* Cobalt-precorrin 7 => Cobalt-precorrin 8. Cobalt-precorrin 7 + S-Adenosyl-L-methionine <=> Cobalt-precorrin 8 + S-Adenosyl-L-homocysteine (R07775, EC 2.1.1.289). Catalysed by precorrin-6B C5,15-methyltransferase / cobalt-precorrin-6B C5,C15-methyltransferase: TBFG_12108.
* Cobalt-precorrin 8 <=> Cobyrinate (R05814, EC 5.4.99.60). Catalysed by precorrin-8X/cobalt-precorrin-8 methylmutase: TBFG_12101.
* Cobyrinate => Cob(II)yrinate a,c diamide. Cobyrinate + 2 L-Glutamine + 2 ATP + 2 H2O <=> Cob(II)yrinate a,c diamide + 2 L-Glutamate + 2 ADP + 2 Orthophosphate (R05815, EC 6.3.5.11). Catalysed by cobyrinic acid a,c-diamide synthase: TBFG_12863.
* 3-Ketoglutaryl-[acp] methyl ester => 3-Hydroxyglutaryl-[acp] methyl ester. 3-Ketoglutaryl-[acp] methyl ester + NADPH + H+ <=> 3-Hydroxyglutaryl-[acp] methyl ester + NADP+ (R10116, EC 1.1.1.100). Catalysed by 3-oxoacyl-[acyl-carrier protein] reductase: TBFG_10245, TBFG_11380.
* 3-Ketopimeloyl-[acp] methyl ester => 3-Hydroxypimeloyl-[acp] methyl ester. 3-Ketopimeloyl-[acp] methyl ester + NADPH + H+ <=> 3-Hydroxypimeloyl-[acp] methyl ester + NADP+ (R10120, EC 1.1.1.100). Catalysed by 3-oxoacyl-[acyl-carrier protein] reductase: TBFG_10245, TBFG_11380.
* Chorismate <=> 4-Hydroxybenzoate. 4-Hydroxybenzoate + Pyruvate <=> Chorismate (R01302, EC 4.1.3.40). Catalysed by chorismate lyase: TBFG_12963.
* 2-Methoxy-6-all-trans-polyprenyl-1,4-benzoquinol => 5-Methoxy-2-methyl-3-(all-trans-polyprenyl)benzene-1,4-diol. S-Adenosyl-L-methionine + 2-Methoxy-6-all-trans-polyprenyl-1,4-benzoquinol <=> S-Adenosyl-L-homocysteine + 5-Methoxy-2-methyl-3-(all-trans-polyprenyl)benzene-1,4-diol (R09737, EC 2.1.1.201). Catalysed by demethylmenaquinone methyltransferase / 2-methoxy-6-polyprenyl-1,4-benzoquinol methylase: TBFG_10568.
* D-Fructose 6-phosphate => D-Mannose 6-phosphate. D-Mannose 6-phosphate <=> D-Fructose 6-phosphate (R00772, EC 5.3.1.8). Catalysed by mannose-6-phosphate isomerase: TBFG_13284.
* D-Mannose 1-phosphate => GDP-mannose. GTP + D-Mannose 1-phosphate <=> Diphosphate + GDP-mannose (R00885, EC 2.7.7.13). Catalysed by mannose-1-phosphate guanylyltransferase: TBFG_13293.
* D-Glucose 1-phosphate => UDP-glucose. UTP + D-Glucose 1-phosphate <=> Diphosphate + UDP-glucose (R00289, EC 2.7.7.9). Catalysed by UTP--glucose-1-phosphate uridylyltransferase: TBFG_11011.
* UDP-glucose => UDP-glucuronate. UDP-glucose + H2O + 2 NAD+ <=> UDP-glucuronate + 2 NADH + 2 H+ (R00286, EC 1.1.1.22). Catalysed by UDPglucose 6-dehydrogenase: TBFG_10327.
* 2-Oxo-3-hydroxy-4-phosphobutanoate <=> O-Phospho-4-hydroxy-L-threonine. O-Phospho-4-hydroxy-L-threonine + 2-Oxoglutarate <=> 2-Oxo-3-hydroxy-4-phosphobutanoate + L-Glutamate (R05085, EC 2.6.1.52). Catalysed by phosphoserine aminotransferase: TBFG_10901.
* Pyridoxine phosphate => Pyridoxal phosphate. Pyridoxine phosphate + Oxygen <=> Hydrogen peroxide + Pyridoxal phosphate (R00278, EC 1.4.3.5). Catalysed by pyridoxamine 5'-phosphate oxidase: TBFG_12626.
* (2S)-2-Phospholactate => (2S)-Lactyl-2-diphospho-5'-guanosine. (2S)-2-Phospholactate + GTP <=> (2S)-Lactyl-2-diphospho-5'-guanosine + Diphosphate (R09397, EC 2.7.7.68). Catalysed by 2-phospho-L-lactate/phosphoenolpyruvate guanylyltransferase: TBFG_12998.
* (2S)-Lactyl-2-diphospho-5'-guanosine + 7,8-Didemethyl-8-hydroxy-5-deazariboflavin => Coenzyme F420-0. 7,8-Didemethyl-8-hydroxy-5-deazariboflavin + (2S)-Lactyl-2-diphospho-5'-guanosine <=> Coenzyme F420-0 + GMP (R09398, EC 2.7.8.28). Catalysed by LPPG:FO 2-phospho-L-lactate transferase: TBFG_13290.
* 3-Aminopropanal => beta-Alanine. 3-Aminopropanal + NAD+ + H2O <=> beta-Alanine + NADH + H+ (R00904, EC 1.2.1.3). Catalysed by aldehyde dehydrogenase (NAD+): TBFG_10148, TBFG_10225, TBFG_10783.
* 8-Amino-7-(carboxyamino)nonanoate => Dethiobiotin. 8-Amino-7-(carboxyamino)nonanoate + ATP <=> Dethiobiotin + ADP + Orthophosphate (R12934, EC 6.3.3.3). Catalysed by dethiobiotin synthetase: TBFG_11602.
* L-Glutamate => gamma-L-Glutamyl-L-cysteine. ATP + L-Glutamate + L-Cysteine <=> ADP + Orthophosphate + gamma-L-Glutamyl-L-cysteine (R00894, EC 6.3.2.2). Catalysed by glutamate---cysteine ligase: TBFG_13735.
* D-Ribose 5-phosphate + D-Glyceraldehyde 3-phosphate + L-Glutamine => Pyridoxal phosphate. D-Ribose 5-phosphate + D-Glyceraldehyde 3-phosphate + L-Glutamine <=> Pyridoxal phosphate + L-Glutamate + 3 H2O + Orthophosphate (R10089, EC 4.3.3.6). Catalysed by pyridoxal 5'-phosphate synthase pdxS subunit: TBFG_12625; pyridoxal 5'-phosphate synthase pdxT subunit: TBFG_12623.
* Chorismate => 4-Amino-4-deoxychorismate. Chorismate + L-Glutamine <=> 4-Amino-4-deoxychorismate + L-Glutamate (R01716, EC 2.6.1.85). Catalysed by para-aminobenzoate synthetase component II: TBFG_10013; para-aminobenzoate synthetase component I: TBFG_11024.
* 4-Amino-4-deoxychorismate => 4-Aminobenzoate. 4-Amino-4-deoxychorismate <=> 4-Aminobenzoate + Pyruvate (R05553, EC 4.1.3.38). Catalysed by 4-amino-4-deoxychorismate lyase: TBFG_10827.
* Heme => Heme O. Heme + H2O + trans,trans-Farnesyl diphosphate <=> Heme O + Diphosphate (R07411, EC 2.5.1.141). Catalysed by heme o synthase: TBFG_11479.
* Heme O => Heme A. Heme O + H2O + 2 Acceptor <=> Heme A + 2 Reduced acceptor (R07412, EC 1.17.99.9). Catalysed by heme a synthase: TBFG_11484.
* GTP => 7,8-Dihydroneopterin 3'-triphosphate. GTP + H2O <=> 7,8-Dihydroneopterin 3'-triphosphate + Formate (R00424, EC 3.5.4.16). Catalysed by GTP cyclohydrolase IA: TBFG_13641.
* 4-Methyl-5-(2-phosphooxyethyl)thiazole + 4-Amino-5-hydroxymethyl-2-methylpyrimidine diphosphate => Thiamin monophosphate. 4-Amino-5-hydroxymethyl-2-methylpyrimidine diphosphate + 4-Methyl-5-(2-phosphooxyethyl)thiazole <=> Diphosphate + Thiamin monophosphate (R03223, EC 2.5.1.3). Catalysed by thiamine-phosphate pyrophosphorylase: TBFG_10419.
* NAD+ => NADP+. ATP + NAD+ <=> ADP + NADP+ (R00104, EC 2.7.1.23). Catalysed by NAD+ kinase: TBFG_11710.
* Dihydrofolate <=> Folate. Dihydrofolate + NAD+ <=> Folate + NADH + H+ (R02235, EC 1.5.1.3). Catalysed by dihydrofolate reductase: TBFG_12776.
* Folate => Tetrahydrofolate. Tetrahydrofolate + 2 NAD+ <=> Folate + 2 NADH + 2 H+ (R00937, EC 1.5.1.3). Catalysed by dihydrofolate reductase: TBFG_12776.
* Tetrahydrofolate <=> THF-L-glutamate. ATP + Tetrahydrofolate + L-Glutamate <=> ADP + Orthophosphate + THF-L-glutamate (R00942, EC 6.3.2.17). Catalysed by dihydrofolate synthase / folylpolyglutamate synthase: TBFG_12473.
* Folate => Tetrahydrofolate. Tetrahydrofolate + 2 NADP+ <=> Folate + 2 NADPH + 2 H+ (R00940, EC 1.5.1.3). Catalysed by dihydrofolate reductase: TBFG_12776.
* Dihydrofolate <=> Folate. Dihydrofolate + NADP+ <=> Folate + NADPH + H+ (R02236, EC 1.5.1.3). Catalysed by dihydrofolate reductase: TBFG_12776.
* 4-Amino-5-hydroxymethyl-2-methylpyrimidine => 4-Amino-2-methyl-5-(phosphooxymethyl)pyrimidine. ATP + 4-Amino-5-hydroxymethyl-2-methylpyrimidine <=> ADP + 4-Amino-2-methyl-5-(phosphooxymethyl)pyrimidine (R03471, EC 2.7.1.49). Catalysed by hydroxymethylpyrimidine/phosphomethylpyrimidine kinase: TBFG_10427.
* Enzyme N6-(dihydrolipoyl)lysine <=> Enzyme N6-(lipoyl)lysine. Enzyme N6-(dihydrolipoyl)lysine + NAD+ <=> Enzyme N6-(lipoyl)lysine + NADH + H+ (R07618, EC 1.8.1.4). Catalysed by dihydrolipoyl dehydrogenase: TBFG_10469.
* L-Methionine => S-Adenosyl-L-methionine. Orthophosphate + Diphosphate + S-Adenosyl-L-methionine <=> ATP + L-Methionine + H2O (R00177, EC 2.5.1.6). Catalysed by S-adenosylmethionine synthetase: TBFG_11421.
* Nicotinamide => Nicotinate. Nicotinamide + H2O <=> Nicotinate + Ammonia (R01268, EC 3.5.1.19). Catalysed by nicotinamidase/pyrazinamidase: TBFG_12080.
* Nicotinate => Nicotinate D-ribonucleotide. Nicotinate D-ribonucleotide + Diphosphate + ADP + Orthophosphate <=> Nicotinate + 5-Phospho-alpha-D-ribose 1-diphosphate + ATP + H2O + H+ (R01724, EC 6.3.4.21). Catalysed by nicotinate phosphoribosyltransferase: TBFG_10583, TBFG_11362.
* Cob(I)alamin => Cobamide coenzyme. ATP + Cob(I)alamin <=> Triphosphate + Cobamide coenzyme (R01492, EC 2.5.1.17). Catalysed by cob(I)alamin adenosyltransferase: TBFG_11341; cob(I)alamin adenosyltransferase: TBFG_12864.
* L-Cysteine => [Enzyme]-S-sulfanylcysteine. [Enzyme]-cysteine + L-Cysteine <=> [Enzyme]-S-sulfanylcysteine + L-Alanine (R07460, EC 2.8.1.7). Catalysed by cysteine desulfurase: TBFG_13041.
* Reduced FMN => Dimethylbenzimidazole. Reduced FMN + Oxygen <=> Dimethylbenzimidazole + D-Erythrose 4-phosphate + H2O (R09083, EC 1.13.11.79). Catalysed by 5,6-dimethylbenzimidazole synthase: TBFG_10311.
* 7,8-Dihydrobiopterin => Tetrahydrobiopterin. Tetrahydrobiopterin + NADP+ <=> 7,8-Dihydrobiopterin + NADPH + H+ (R11765, EC 1.5.1.3). Catalysed by dihydrofolate reductase: TBFG_12776.
* THF-polyglutamate <=> THF-polyglutamate. ATP + THF-polyglutamate(n) + L-Glutamate <=> ADP + Orthophosphate + THF-polyglutamate(n+1) (R04241, EC 6.3.2.17). Catalysed by dihydrofolate synthase / folylpolyglutamate synthase: TBFG_12473.

Modules complete in this genome:
* Adenine ribonucleotide biosynthesis, IMP => ADP,ATP (M00049)
* Pyrimidine ribonucleotide biosynthesis, UMP => UDP/UTP,CDP/CTP (M00052)
* NAD biosynthesis, aspartate => quinolinate => NAD (M00115)
* Pantothenate biosynthesis, valine/L-aspartate => pantothenate (M00119)
* Coenzyme A biosynthesis, pantothenate => CoA (M00120)
* Cobalamin biosynthesis, cobyrinate a,c-diamide => cobalamin (M00122)
* Biotin biosynthesis, pimeloyl-ACP/CoA => biotin (M00123)
* Siroheme biosynthesis, glutamyl-tRNA => siroheme (M00846)
* Lipoic acid biosynthesis, plants and bacteria, octanoyl-ACP => dihydrolipoyl-E2/H (M00881)
* Heme biosynthesis, bacteria, glutamyl-tRNA => coproporphyrin III => heme (M00926)
* Pyridoxal phosphate biosynthesis, R5P + glyceraldehyde-3P + glutamine => pyridoxal-P (M00916)
